NT5048 (franciscozorrilla/melanie_screen_GEMs): Methylglyoxal Metabolism
Organism: an organism or community that the file does not name
6 reactions and 10 genes.
The model file names no subsystems; reactions are grouped by the subsystem or pathway that their identifiers have in BiGG, VMH, KEGG or MetaCyc, so a group may be only a fragment of its pathway.

1. Methylglyoxal synthase (MGSA), EC 4.2.3.3
   Dihydroxyacetone phosphate → Methylglyoxal + Phosphate  (cytosol)
   Genes: NZ_CP070062_1_2527 or NZ_CP070062_1_412 (can also be spontaneous)

2. Aldose reductase (methylglyoxal) (ALR2), EC 1.1.1.-
   H+ + Methylglyoxal + Nicotinamide adenine dinucleotide phosphate - reduced → Acetol + Nicotinamide adenine dinucleotide phosphate  (cytosol)
   Genes: NZ_CP070062_1_1000 or NZ_CP070062_1_1636 or NZ_CP070062_1_2936

3. D-Lactaldehyde:NAD+ 1-oxidoreductase (LALDO2x), EC 1.1.1.79
   H+ + Methylglyoxal + Nicotinamide adenine dinucleotide - reduced → D-Lactaldehyde + Nicotinamide adenine dinucleotide  (cytosol)
   Genes: NZ_CP070062_1_1510

4. Lacaldehyde reductase (R-propane-1,2-diol forming) (LCARR), EC 1.1.1.77
   H+ + D-Lactaldehyde + Nicotinamide adenine dinucleotide - reduced ⇌ (R)-Propane-1,2-diol + Nicotinamide adenine dinucleotide  (cytosol)
   Genes: NZ_CP070062_1_929

5. Lactoylglutathione lyase (LGTHL), EC 4.4.1.5
   Reduced glutathione + Methylglyoxal → (R)-S-Lactoylglutathione  (cytosol)
   Genes: NZ_CP070062_1_39 or NZ_CP070062_1_668

6. Hydroxyacylglutathione hydrolase (GLYOX), EC 3.1.2.6
   H2O + (R)-S-Lactoylglutathione → Reduced glutathione + H+ + D-Lactate  (cytosol)
   Genes: NZ_CP070062_1_2984